KBase model GCF_002222615.2: One carbon pool by folate
Organism: Bacteroides caccae
8 reactions and 5 genes.
The model file names no subsystems; reactions are grouped by the subsystem or pathway that their identifiers have in BiGG, VMH, KEGG or MetaCyc, so a group may be only a fragment of its pathway.

reaction | equation | compartment | EC | gene rule | PMID
5-methyltetrahydrofolate:NADP+ oxidoreductase | NADP + 5-Methyltetrahydrofolate <-> NADPH + H+ + 5-10-Methylenetetrahydrofolate | cytosol | 1.5.1.20 | CGC64_RS05875 | -
5,10-methylenetetrahydrofolate:NADP+ oxidoreductase | NADP + 5-10-Methylenetetrahydrofolate <-> NADPH + 5-10-Methenyltetrahydrofolate | cytosol | 1.5.1.5 | CGC64_RS16280 | -
5,10-Methenyltetrahydrofolate 5-hydrolase(decyclizing) | H2O + 5-10-Methenyltetrahydrofolate <-> H+ + 10-Formyltetrahydrofolate | cytosol | 3.5.4.9 | CGC64_RS12690 or CGC64_RS16280 | -
Formate:tetrahydrofolate ligase (ADP-forming) | ATP + Formate + Tetrahydrofolate <-> ADP + Phosphate + 10-Formyltetrahydrofolate | cytosol | 6.3.4.3 | CGC64_RS12690 | -
5-methyltetrahydrofolate:NAD+ oxidoreductase | NAD + 5-Methyltetrahydrofolate <-> NADH + H+ + 5-10-Methylenetetrahydrofolate | cytosol | 1.5.1.20 | CGC64_RS05875 | -
5-Formyltetrahydrofolate cyclo-ligase (ADP-forming) | ATP + 5-Formyltetrahydrofolate -> ADP + Phosphate + 5-10-Methenyltetrahydrofolate | cytosol | 6.3.3.2 | CGC64_RS07625 | -
5,6,7,8-Tetrahydrofolate:NADP+ oxidoreductase | NADP + Tetrahydrofolate <-> NADPH + H+ + Dihydrofolate | cytosol | 1.5.1.3 | CGC64_RS18085 | -
Dihydrofolate:NADP+ oxidoreductase | NADP + Dihydrofolate <-> NADPH + H+ + Folate | cytosol | 1.5.1.3 | CGC64_RS18085 | -